Butanoate metabolism in Mycobacterium tuberculosis str. Beijing/NITR203
Subsystem of Path2Models BMID000000142540, a genome-scale metabolic model of Mycobacterium tuberculosis str. Beijing/NITR203. It holds 14 reactions and 60 genes.
The model assigns no subsystems; reactions are grouped by the KEGG pathway of their KEGG reaction, so a group may be only a fragment of its pathway. Arrows are two-way because the pipeline did not curate directions.

1. (S)-3-Hydroxybutanoyl-CoA hydro-lyase, EC 4.2.1.-, 4.2.1.116, 4.2.1.17, 4.2.1.55
   H2O + crotonoyl-CoA(4-) <=> (S)-3-hydroxybutanoyl-CoA(4-)  (intracellular)
   Genes: J112_01210 or J112_02425 or J112_03380 or J112_03605 or J112_03615 or J112_04625 or J112_04880 or J112_05245 or J112_05780 or J112_05785 or J112_06155 or J112_06160 or J112_07905 or J112_10310 or J112_13330 or J112_14360 or J112_15165 or J112_16280 or J112_18930 or J112_19110 or J112_20290

2. (S)-3-Hydroxybutanoyl-CoA:NAD+ oxidoreductase, EC 1.1.1.157, 1.1.1.211, 1.1.1.35
   H(+) + NADH(2-) + acetoacetyl-CoA(4-) <=> (S)-3-hydroxybutanoyl-CoA(4-) + NAD(+)  (intracellular)
   Genes: J112_04625 or J112_02490 or J112_09150

3. (S)-3-Hydroxybutanoyl-CoA 3-epimerase, EC 5.1.2.3
   (R)-3-hydroxybutanoyl-CoA(4-) <=> (S)-3-hydroxybutanoyl-CoA(4-)  (intracellular)
   Genes: J112_04625

4. (S)-3-Hydroxybutanoyl-CoA:NADP+ oxidoreductase, EC 1.1.1.157, 1.1.1.35
   H(+) + acetoacetyl-CoA(4-) + NADPH <=> (S)-3-hydroxybutanoyl-CoA(4-) + NADP(+)  (intracellular)
   Genes: J112_02490 or J112_09150 or J112_04625

5. Succinate-semialdehyde:NADP+ oxidoreductase, EC 1.2.1.16, 1.2.1.79
   2 H(+) + succinate(2-) + NADPH <=> 4-oxobutanoate + H2O + NADP(+)  (intracellular)
   Genes: J112_01270 or J112_09235

6. Succinate-semialdehyde:NAD+ oxidoreductase, EC 1.2.1.16, 1.2.1.24
   2 H(+) + NADH(2-) + succinate(2-) <=> 4-oxobutanoate + H2O + NAD(+)  (intracellular)
   Genes: J112_01270 or J112_09235

7. butanal:NAD+ oxidoreductase (CoA-acylating), EC 1.2.1.10, 1.2.1.57
   H(+) + NADH(2-) + butanoyl-CoA <=> butanal + CoA + NAD(+)  (intracellular)
   Genes: J112_19035

8. succinyl-CoA:acetoacetate CoA-transferase, EC 2.8.3.5
   acetoacetate + succinyl-CoA(5-) <=> acetoacetyl-CoA(4-) + succinate(2-)  (intracellular)
   Genes: J112_13425 or J112_13430

9. Acetyl-CoA:acetyl-CoA C-acetyltransferase, EC 2.3.1.16, 2.3.1.9
   CoA + acetoacetyl-CoA(4-) <=> 2 acetyl-CoA(4-)  (intracellular)
   Genes: J112_01320 or J112_04935 or J112_05800 or J112_06125 or J112_07130 or J112_09950 or J112_18965 or J112_19090 or J112_19145

10. Acetyl-CoA:formate C-acetyltransferase, EC 1.97.1.4, 2.3.1.54
   CoA + pyruvate <=> acetyl-CoA(4-) + formate  (intracellular)
   Genes: J112_02460 or J112_04265 or J112_04530 or J112_12035 or J112_13385 or J112_13390 or J112_13395 or J112_17745

11. pyruvate:ferredoxin 2-oxidoreductase (CoA-acetylating), EC 1.2.7.-, 1.2.7.1
   H(+) + CO(2) + reduced ferredoxin + acetyl-CoA(4-) <=> CoA + oxidized ferredoxin + pyruvate  (intracellular)
   Genes: J112_02460 or J112_04265 or J112_04530 or J112_12035 or J112_13385 or J112_13390 or J112_13395 or J112_17745

12. pyruvate:pyruvate acetaldehydetransferase (decarboxylating), EC 2.2.1.6, 4.1.3.18
   H(+) + 2 pyruvate <=> CO(2) + 2-acetyllactate  (intracellular)
   Genes: J112_09720 or J112_16075 or J112_16080 or J112_18660

13. L-glutamate 1-carboxy-lyase (4-aminobutanoate-forming), EC 4.1.1.15, 4.1.1.19
   H(+) + L-glutamate <=> CO(2) + 4-aminobutanoate  (intracellular)
   Genes: J112_18480

14. Succinate:ubiquinone oxidoreductase, EC 1.3.5.1
   succinate(2-) + Ubiquinone <=> Ubiquinol + fumarate(2-)  (intracellular)
   Genes: J112_01340 or J112_01345 or J112_08340 or J112_08345 or J112_08350 or J112_08355 or J112_17820 or J112_17825 or J112_17830 or J112_17835

Genes: J112_04625, J112_02490, J112_09150, J112_01210, J112_02425, J112_03380, J112_03605, J112_03615, J112_04880, J112_05245, J112_05780, J112_05785, J112_06155, J112_06160, J112_07905, J112_10310, J112_13330, J112_14360, J112_15165, J112_16280, J112_18930, J112_19110, J112_20290, J112_01320, J112_04935, J112_05800, J112_06125, J112_07130, J112_09950, J112_18965, J112_19090, J112_19145, J112_13425, J112_13430, J112_01270, J112_09235, J112_18480, J112_09720, J112_16075, J112_16080, J112_18660, J112_19035, J112_02460, J112_04265, J112_04530, J112_12035, J112_13385, J112_13390, J112_13395, J112_17745, J112_01340, J112_01345, J112_08340, J112_08345, J112_08350, J112_08355, J112_17820, J112_17825, J112_17830, J112_17835